Path2Models BMID000000141208: Pyrimidine metabolism
Organism: Salmonella heidelberg (strain SL476)
78 reactions and 83 genes.
The model assigns no subsystems; reactions are grouped by the KEGG pathway of their KEGG reaction, so a group may be only a fragment of its pathway. Arrows are two-way because the pipeline did not curate directions.

1. ATP:UMP phosphotransferase (MNXR56029_i), EC 2.7.4.14, 2.7.4.22, 2.7.4.25, 2.7.4.4
   UDP + ADP <=> ATP + UMP(2-)  (intracellular)
   Genes: SeHA_C0256 or SeHA_C1078 or MetaCyc_GH9O_279_MONOMER or MetaCyc_GH9O_2533_MONOMER
   KEGG R00158

2. UMP:diphosphate phospho-alpha-D-ribosyltransferase (MNXR56037_i), EC 2.4.2.9
   uracil + 5-phosphoribosyl diphosphate <=> diphosphate(3-) + UMP(2-)  (intracellular)
   Genes: SeHA_C2757 or MetaCyc_GH9O_446_MONOMER
   KEGG R00966

3. Orotidine-5'-phosphate:diphosphate phospho-alpha-D-ribosyl-transferase (MNXR55810_i), EC 2.4.2.10
   orotate + 5-phosphoribosyl diphosphate <=> diphosphate(3-) + orotidine 5'-phosphate(3-)  (intracellular)
   Genes: SeHA_C4059 or MetaCyc_GH9O_4621_MONOMER
   KEGG R01870

4. orotidine-5'-phosphate carboxy-lyase (UMP-forming) (MNXR3967_i), EC 4.1.1.23
   H(+) + orotidine 5'-phosphate(3-) <=> CO(2) + UMP(2-)  (intracellular)
   Genes: SeHA_C1894 or MetaCyc_GH9O_1541_MONOMER
   KEGG R00965

5. ATP:uridine 5'-phosphotransferase (MNXR5306_i), EC 2.7.1.48
   H(+) + ADP + UMP(2-) <=> uridine + ATP  (intracellular)
   Genes: SeHA_C2349 or MetaCyc_GH9O_904_MONOMER
   KEGG R00964

6. UTP:uridine 5'-phosphotransferase (MNXR59210_i), EC 2.7.1.48
   2 H(+) + UDP + UMP(2-) <=> UTP (3-) + uridine  (intracellular)
   Genes: SeHA_C2349
   KEGG R00967

7. GTP:uridine 5'-phosphotransferase (MNXR56043_i), EC 2.7.1.48
   H(+) + uridine + GTP <=> H(+) + GDP(2-) + UMP(2-)  (intracellular)
   Genes: SeHA_C2349 or MetaCyc_GH9O_904_MONOMER
   KEGG R00968

8. GTP:cytidine 5'-phosphotransferase (MNXR55181_i), EC 2.7.1.-, 2.7.1.48
   H(+) + cytidine + GTP <=> H(+) + GDP(2-) + CMP  (intracellular)
   Genes: SeHA_C2349
   KEGG R00517

9. ITP:uridine 5'-phosphotransferase (MNXR56044_i), EC 2.7.1.48
   2 H(+) + UMP(2-) + IDP <=> uridine + ITP(3-)  (intracellular)
   Genes: SeHA_C2349
   KEGG R00970

10. ITP:cytidine 5'-phosphotransferase (MNXR59209_i), EC 2.7.1.48
   2 H(+) + CMP + IDP <=> cytidine + ITP(3-)  (intracellular)
   Genes: SeHA_C2349
   KEGG R00962

11. ATP:cytidine 5'-phosphotransferase (MNXR1376_i), EC 2.7.1.-, 2.7.1.48, 2.7.1.76
   H(+) + CMP + ADP <=> ATP + cytidine  (intracellular)
   Genes: SeHA_C2349
   KEGG R00513

12. UTP:cytidine 5'-phosphotransferase (MNXR59163_i), EC 2.7.1.48
   2 H(+) + UDP + CMP <=> UTP (3-) + cytidine  (intracellular)
   Genes: SeHA_C2349
   KEGG R00516

13. dATP:cytidine 5'-phosphotransferase (MNXR59265_i), EC 2.7.1.48
   H(+) + CMP + dADP <=> dATP + cytidine  (intracellular)
   Genes: SeHA_C2349
   KEGG R01548

14. dGTP:cytidine 5'-phosphotransferase (MNXR59318_i), EC 2.7.1.48
   2 H(+) + CMP + dGDP <=> cytidine + dGTP(3-)  (intracellular)
   Genes: SeHA_C2349
   KEGG R02091

15. dTTP:cytidine 5'-phosphotransferase (MNXR59319_i), EC 2.7.1.48
   2 H(+) + dTDP + CMP <=> cytidine + dTTP(3-)  (intracellular)
   Genes: SeHA_C2349
   KEGG R02096

16. dCTP:cytidine 5'-phosphotransferase (MNXR59359_i), EC 2.7.1.48
   2 H(+) + CMP + dCDP <=> cytidine + dCTP(3-)  (intracellular)
   Genes: SeHA_C2349
   KEGG R02371

17. dUTP:cytidine 5'-phosphotransferase (MNXR59360_i), EC 2.7.1.48
   2 H(+) + CMP + dUDP <=> cytidine + dUTP(3-)  (intracellular)
   Genes: SeHA_C2349
   KEGG R02372

18. Cytidine-5'-monophosphate phosphohydrolase (MNXR3877_i), EC 3.1.3.1, 3.1.3.2, 3.1.3.5
   H2O + CMP <=> cytidine + phosphate  (intracellular)
   Genes: SeHA_C0601 or SeHA_C2572 or SeHA_C3117 or SeHA_C4967
   KEGG R00511

19. Cytidine aminohydrolase (MNXR1374_i), EC 3.5.4.5
   H(+) + H2O + cytidine <=> NH4(+) + uridine  (intracellular)
   Genes: SeHA_C2418 or MetaCyc_GH9O_831_MONOMER
   KEGG R01878

20. CTP aminohydrolase (MNXR1476_i), EC 3.5.4.13
   H(+) + H2O + CTP(3-) <=> UTP (3-) + NH4(+)  (intracellular)
   Genes: SeHA_C2348
   KEGG R00568

21. UTP:ammonia ligase (ADP-forming) (MNXR1317_i), EC 6.3.4.2
   2 H(+) + CTP(3-) + ADP + phosphate <=> UTP (3-) + NH4(+) + ATP  (intracellular)
   Genes: SeHA_C3150
   KEGG R00571

22. Cytosine aminohydrolase (MNXR1306_i), EC 3.5.4.1
   H(+) + H2O + cytosine <=> NH4(+) + uracil  (intracellular)
   Genes: SeHA_C3632 or MetaCyc_GH9O_4148_MONOMER
   KEGG R00974

23. dCTP aminohydrolase (MNXR1475_i), EC 3.5.4.13, 3.5.4.14
   H(+) + H2O + dCTP(3-) <=> NH4(+) + dUTP(3-)  (intracellular)
   Genes: SeHA_C2348 or MetaCyc_GH9O_905_MONOMER
   KEGG R02325

24. dUTP:uridine 5'-phosphotransferase (MNXR59355_i), EC 2.7.1.48
   2 H(+) + dUDP + UMP(2-) <=> uridine + dUTP(3-)  (intracellular)
   Genes: SeHA_C2349
   KEGG R02332

25. 2'-Deoxyuridine 5'-triphosphate:oxydized-thioredoxin 2'-oxidoreductase (MNXR4651_i), EC 1.17.4.2
   thioredoxin disulfide + H2O + dUTP(3-) <=> UTP (3-) + thioredoxin  (intracellular)
   Genes: SeHA_C4853
   KEGG R02023

26. 2'-Deoxyuridine 5'-diphosphate:oxidized-thioredoxin 2'-oxidoreductase (MNXR55892_i), EC 1.17.4.1
   thioredoxin + UDP <=> thioredoxin disulfide + H2O + dUDP  (intracellular)
   Genes: SeHA_C2517 or SeHA_C2518 or SeHA_C2990 or SeHA_C2991
   KEGG R02018

27. ATP:dUDP phosphotransferase (MNXR55763_i), EC 2.7.4.6
   H(+) + ATP + dUDP <=> dUTP(3-) + ADP  (intracellular)
   Genes: SeHA_C2784
   KEGG R02331

28. dUTP nucleotidohydrolase (MNXR1816_i), EC 3.6.1.19, 3.6.1.23
   H2O + dUTP(3-) <=> H(+) + diphosphate(3-) + dUMP  (intracellular)
   Genes: SeHA_C4057 or SeHA_C3342 or MetaCyc_GH9O_4619_MONOMER
   KEGG R02100

29. ATP:dUMP phosphotransferase (MNXR56041_i), EC 2.7.4.14, 2.7.4.22, 2.7.4.25, 2.7.4.4, 2.7.4.9, 2.7.4.-
   dUDP + ADP <=> dUMP + ATP  (intracellular)
   Genes: SeHA_C1314
   KEGG R02098

30. ATP:deoxyuridine 5'-phosphotransferase (MNXR1812_i), EC 2.7.1.21, 2.7.1.76
   H(+) + dUMP + ADP <=> ATP + 2'-deoxyuridine  (intracellular)
   Genes: SeHA_C1940
   KEGG R02099

31. Deoxycytidine aminohydrolase (MNXR1478_i), EC 3.5.4.14, 3.5.4.5
   H(+) + H2O + 2'-deoxycytidine <=> NH4(+) + 2'-deoxyuridine  (intracellular)
   Genes: SeHA_C2418
   KEGG R02485

32. deoxyuridine:orthophosphate 2-deoxy-D-ribosyltransferase (MNXR1813_i), EC 2.4.2.1, 2.4.2.2, 2.4.2.23, 2.4.2.4
   2'-deoxyuridine + phosphate <=> uracil + 2-deoxy-alpha-D-ribose 1-phosphate(2-)  (intracellular)
   Genes: SeHA_C4978 or SeHA_C4976
   KEGG R02484

33. thymidine:phosphate deoxy-alpha-D-ribosyltransferase (MNXR5093_i), EC 2.4.2.2, 2.4.2.4
   thymidine + phosphate <=> thymine + 2-deoxy-alpha-D-ribose 1-phosphate(2-)  (intracellular)
   Genes: SeHA_C4976 or MetaCyc_GH9O_5737_MONOMER
   KEGG R01570

34. 5-Methylcytosine aminohydrolase (MNXR9867_i), EC 3.5.4.1
   H(+) + H2O + 5-methylcytosine <=> NH4(+) + thymine  (intracellular)
   Genes: SeHA_C3632
   KEGG R01411

35. 5,6-Dihydrothymine:NAD+ oxidoreductase (MNXR9422_i), EC 1.3.1.1
   H(+) + NADH(2-) + thymine <=> 5,6-dihydrothymine + NAD(+)  (intracellular)
   Genes: MetaCyc_GH9O_827_MONOMER
   KEGG R01414

36. (S)-dihydroorotate:NAD+ oxidoreductase (MNXR5700_i), EC 1.3.1.14, 1.3.3.2, 1.3.99.11
   H(+) + NADH(2-) + orotate <=> (S)-dihydroorotate + NAD(+)  (intracellular)
   Genes: SeHA_C1167 or MetaCyc_GH9O_2498_MONOMER
   KEGG R01869

37. (S)-dihydroorotate amidohydrolase (MNXR1576_i), EC 3.5.2.3
   H2O + (S)-dihydroorotate <=> H(+) + N-carbamoyl-L-aspartate(2-)  (intracellular)
   Genes: SeHA_C1275 or SeHA_C4846 or MetaCyc_GH9O_2364_MONOMER or MetaCyc_GH9O_5584_MONOMER
   KEGG R01993

38. carbamoyl-phosphate:L-aspartate carbamoyltransferase (MNXR856_i), EC 2.1.3.2
   H(+) + N-carbamoyl-L-aspartate(2-) + phosphate <=> carbamoyl phosphate(2-) + L-aspartate(1-)  (intracellular)
   Genes: SeHA_C4862 or SeHA_C4863 or MetaCyc_GH9O_5602_MONOMER or MetaCyc_GH9O_5603_MONOMER
   KEGG R01397

39. hydrogen-carbonate:L-glutamine amido-ligase (ADP-forming, carbamate-phosphorylating) (MNXR33037_i), EC 6.3.5.5
   H2O + 2 ATP + L-glutamine zwitterion + bicarbonate <=> 2 H(+) + carbamoyl phosphate(2-) + 2 ADP + L-glutamate + phosphate  (intracellular)
   Genes: SeHA_C0070 or SeHA_C0071 or MetaCyc_GH9O_81_MONOMER or MetaCyc_GH9O_82_MONOMER
   KEGG R00575

40. UTP:L-glutamine amido-ligase (ADP-forming) (MNXR32700_i), EC 6.3.4.2
   2 H(+) + CTP(3-) + ADP + L-glutamate + phosphate <=> UTP (3-) + H2O + ATP + L-glutamine zwitterion  (intracellular)
   Genes: SeHA_C3150 or MetaCyc_GH9O_3657_MONOMER
   KEGG R00573

41. UTP:RNA uridylyltransferase (MNXR59158_i), EC 2.7.7.48, 2.7.7.52, 2.7.7.6
   diphosphate(3-) + A 3'-phosphopolynucleotide <=> UTP (3-) + A 3'-phosphopolynucleotide  (intracellular)
   Genes: SeHA_C3718 or SeHA_C4067 or SeHA_C4483 or SeHA_C4484
   KEGG R00443

42. CTP:RNA cytidylyltransferase (DNA-directed) (MNXR59157_i), EC 2.7.7.48, 2.7.7.6
   A 3'-phosphopolynucleotide + CTP(3-) <=> diphosphate(3-) + A 3'-phosphopolynucleotide  (intracellular)
   Genes: SeHA_C3718 or SeHA_C4067 or SeHA_C4483 or SeHA_C4484
   KEGG R00442

43. Deoxycytidine triphosphate:DNA deoxynucleotidyltransferase (DNA-directed) (MNXR14584_i), EC 2.7.7.7
   diphosphate(3-) + DNA <=> dCTP(3-) + DNA  (intracellular)
   Genes: SeHA_C0269 or SeHA_C0302 or SeHA_C0588 or SeHA_C0762 or SeHA_C1315 or SeHA_C2090 or SeHA_C4171 or SeHA_C4327 or SeHA_C4881 or SeHA_C4965
   KEGG R00377

44. dCTP:uridine 5'-phosphotransferase (MNXR59354_i), EC 2.7.1.48
   2 H(+) + dCDP + UMP(2-) <=> uridine + dCTP(3-)  (intracellular)
   Genes: SeHA_C2349
   KEGG R02327

45. 2'-Deoxyuridine 5'-triphosphate:oxydized-thioredoxin 2'-oxidoreductase (MNXR4649_i), EC 1.17.4.2
   thioredoxin + CTP(3-) <=> thioredoxin disulfide + H2O + dCTP(3-)  (intracellular)
   Genes: SeHA_C4853
   KEGG R02022

46. ATP:dCDP phosphotransferase (MNXR55764_i), EC 2.7.4.6
   H(+) + ATP + dCDP <=> dCTP(3-) + ADP  (intracellular)
   Genes: SeHA_C2784
   KEGG R02326

47. NADPH:oxidized-thioredoxin oxidoreductase (MNXR5117_i), EC 1.6.4.5, 1.8.1.9
   H(+) + thioredoxin disulfide + NADPH <=> thioredoxin + NADP(+)  (intracellular)
   Genes: SeHA_C1057 or MetaCyc_GH9O_2561_MONOMER
   KEGG R02016

48. 3-hydroxypropionate:NADP+ oxidoreductase (MNXR8993_i), EC 1.1.1.-, 1.1.1.298
   H(+) + 3-oxopropanoate + NADPH <=> NADP(+) + 3-hydroxypropanoate  (intracellular)
   Genes: SeHA_C1682
   KEGG R09289

49. 2'-Deoxycytidine diphosphate:oxidized-thioredoxin 2'-oxidoreductase (MNXR55890_i), EC 1.17.4.1
   thioredoxin + CDP <=> thioredoxin disulfide + H2O + dCDP  (intracellular)
   Genes: SeHA_C2517 or SeHA_C2518 or SeHA_C2990 or SeHA_C2991 or MetaCyc_GH9O_705_MONOMER or MetaCyc_GH9O_706_MONOMER or MetaCyc_GH9O_3479_MONOMER or MetaCyc_GH9O_3480_MONOMER
   KEGG R02024

50. ATP:dCMP phosphotransferase (MNXR55188_i), EC 2.7.4.14, 2.7.4.25, 2.7.4.-
   dCDP + ADP <=> dCMP(2-) + ATP  (intracellular)
   Genes: SeHA_C1078 or MetaCyc_GH9O_2533_MONOMER
   KEGG R01665

51. 2'-Deoxycytidine 5'-monophosphate phosphohydrolase (MNXR3876_i), EC 3.1.3.-, 3.1.3.5
   H2O + dCMP(2-) <=> 2'-deoxycytidine + phosphate  (intracellular)
   Genes: SeHA_C0601 or SeHA_C2572 or SeHA_C3117 or SeHA_C4967
   KEGG R01664

52. dCDP nucleotidohydrolase (MNXR55753_i), EC 3.6.1.12, 3.6.1.15, 3.6.1.19, 3.6.1.6, 3.6.1.9
   H2O + dCDP <=> H(+) + dCMP(2-) + phosphate  (intracellular)
   Genes: SeHA_C1078
   KEGG R01667

53. dATP:uridine 5'-phosphotransferase (MNXR59266_i), EC 2.7.1.48
   H(+) + dADP + UMP(2-) <=> dATP + uridine  (intracellular)
   Genes: SeHA_C2349
   KEGG R01549

54. dGTP:uridine 5'-phosphotransferase (MNXR59295_i), EC 2.7.1.48
   2 H(+) + dGDP + UMP(2-) <=> uridine + dGTP(3-)  (intracellular)
   Genes: SeHA_C2349
   KEGG R01880

55. dTTP:uridine 5'-phosphotransferase (MNXR59320_i), EC 2.7.1.48
   2 H(+) + dTDP + UMP(2-) <=> uridine + dTTP(3-)  (intracellular)
   Genes: SeHA_C2349
   KEGG R02097

56. deoxythymidine triphosphate:DNA deoxynucleotidyltransferase (DNA-directed) (MNXR14585_i), EC 2.7.7.7
   diphosphate(3-) + DNA <=> dTTP(3-) + DNA  (intracellular)
   Genes: SeHA_C0269 or SeHA_C0302 or SeHA_C0588 or SeHA_C0762 or SeHA_C1315 or SeHA_C2090 or SeHA_C4171 or SeHA_C4327 or SeHA_C4881 or SeHA_C4965
   KEGG R00378

57. ATP:dTDP phosphotransferase (MNXR55761_i), EC 2.7.4.6
   H(+) + dTDP + ATP <=> dTTP(3-) + ADP  (intracellular)
   Genes: SeHA_C2784
   KEGG R02093

58. Uridine 5'-monophosphate phosphohydrolase (MNXR3875_i), EC 3.1.3.1, 3.1.3.2, 3.1.3.25, 3.1.3.31, 3.1.3.5, 3.1.4.16
   H2O + UMP(2-) <=> uridine + phosphate  (intracellular)
   Genes: SeHA_C0601 or SeHA_C2572 or SeHA_C3117 or SeHA_C4967
   KEGG R00963

59. Uridine:phosphate alpha-D-ribosyltransferase (MNXR4548_i), EC 2.4.2.2, 2.4.2.3
   uridine + phosphate <=> uracil + alpha-D-ribose 1-phosphate(2-)  (intracellular)
   Genes: SeHA_C4295 or MetaCyc_GH9O_4914_MONOMER
   KEGG R01876

60. 5,6-Dihydrouracil:NAD+ oxidoreductase (MNXR5810_i), EC 1.3.1.1
   H(+) + NADH(2-) + uracil <=> 5,6-dihydrouracil + NAD(+)  (intracellular)
   Genes: MetaCyc_GH9O_827_MONOMER
   KEGG R00977

61. Uridine triphosphate pyrophosphohydrolase (MNXR3903_i), EC 3.1.3.31, 3.1.4.1, 3.6.1.19, 3.6.1.23, 3.6.1.8, 3.6.1.9
   H(+) + diphosphate(3-) + UMP(2-) <=> UTP (3-) + H2O  (intracellular)
   Genes: SeHA_C3151 or SeHA_C3342
   KEGG R00662

62. ATP:UDP phosphotransferase (MNXR55759_i), EC 2.7.4.6
   H(+) + UDP + ATP <=> UTP (3-) + ADP  (intracellular)
   Genes: SeHA_C2784
   KEGG R00156

63. UTP phosphohydrolase (MNXR55756_i), EC 3.1.3.31, 3.1.3.8, 3.6.1.15, 3.6.1.28, 3.6.1.3, 3.6.1.39, 3.6.1.5, 3.6.1.6, 3.6.1.9, 3.6.3.44, 3.6.4.1, 3.6.4.12, 3.6.4.13, 3.6.4.2, 3.6.4.8, 3.6.4.9
   H(+) + H(+) + UDP + phosphate <=> UTP (3-) + H2O  (intracellular)
   KEGG R00159

64. CTP diphosphohydrolase (diphosphate-forming) (MNXR3899_i), EC 3.6.1.-, 3.6.1.19, 3.6.1.8
   H2O + CTP(3-) <=> H(+) + diphosphate(3-) + CMP  (intracellular)
   Genes: SeHA_C3151 or MetaCyc_GH9O_2040_MONOMER
   KEGG R00515

65. (S)-dihydroorotate:fumarate oxidoreductase (MNXR9364_i), EC 1.3.98.1
   orotate + succinate(2-) <=> (S)-dihydroorotate + fumarate(2-)  (intracellular)
   Genes: SeHA_C1167 or MetaCyc_GH9O_2498_MONOMER
   KEGG R01867

66. (S)-dihydroorotate:quinone oxidoreductase (MNXR59294_i), EC 1.3.5.2
   orotate + a quinol <=> a quinone + (S)-dihydroorotate  (intracellular)
   Genes: SeHA_C1167
   KEGG R01868

67. 5,10-Methylenetetrahydrofolate:dUMP C-methyltransferase (MNXR5095_i), EC 2.1.1.45
   (6R)-5,10-methylenetetrahydrofolate + dUMP <=> dTMP + dihydrofolate(2-)  (intracellular)
   Genes: SeHA_C3214 or SeHA_C4706 or MetaCyc_GH9O_3723_MONOMER
   KEGG R02101

68. ATP:dTMP phosphotransferase (MNXR55303_i), EC 2.7.4.12, 2.7.4.9
   dTDP + ADP <=> dTMP + ATP  (intracellular)
   Genes: SeHA_C1314 or MetaCyc_GH9O_2320_MONOMER
   KEGG R02094

69. Thymidylate 5'-phosphohydrolase (MNXR3878_i), EC 3.1.3.35, 3.1.3.5
   H2O + dTMP <=> thymidine + phosphate  (intracellular)
   Genes: SeHA_C0601 or SeHA_C2572 or SeHA_C3117 or SeHA_C4967
   KEGG R01569

70. ATP:thymidine 5'-phosphotransferase (MNXR5091_i), EC 2.7.1.21
   H(+) + dTMP + ADP <=> ATP + thymidine  (intracellular)
   Genes: SeHA_C1940
   KEGG R01567

71. UDP-glucose glucophosphohydrolase (MNXR39729_i), EC 3.6.1.45, 3.6.1.8, 3.6.1.9
   H2O + UDP-D-glucose(2-) <=> 2 H(+) + UMP(2-) + alpha-D-glucose 1-phosphate(2-)  (intracellular)
   Genes: SeHA_C3151
   KEGG R00287

72. UDP phosphohydrolase (MNXR55754_i), EC 3.1.3.31, 3.6.1.15, 3.6.1.22, 3.6.1.42, 3.6.1.5, 3.6.1.6, 3.6.1.9, 3.6.4.9
   UDP + H2O <=> H(+) + UMP(2-) + phosphate  (intracellular)
   KEGG R00155

73. 2',3'-Cyclic UMP 3'-nucleotidohydrolase (MNXR34_i), EC 3.1.4.16
   H2O + 2',3'-cyclic UMP <=> H(+) + 3'-UMP  (intracellular)
   Genes: SeHA_C4821
   KEGG R03538

74. 2',3'-Cyclic CMP 3'-nucleotidohydrolase (MNXR35_i), EC 3.1.4.16
   H2O + 2',3'-cyclic CMP <=> H(+) + 3'-CMP  (intracellular)
   Genes: SeHA_C4821
   KEGG R03929

75. ATP:CDP phosphotransferase (MNXR55760_i), EC 2.7.4.3, 2.7.4.6
   H(+) + CDP + ATP <=> CTP(3-) + ADP  (intracellular)
   Genes: SeHA_C2784
   KEGG R00570

76. CTP phosphohydrolase (MNXR55788_i), EC 3.1.3.2, 3.1.3.8, 3.1.4.16, 3.1.4.37, 3.6.1.15, 3.6.1.28, 3.6.1.3, 3.6.1.5, 3.6.1.6, 3.6.1.9, 3.6.3.44, 3.6.4.1, 3.6.4.12, 3.6.4.13, 3.6.4.2, 3.6.4.8, 3.6.4.9
   H2O + CTP(3-) <=> H(+) + CDP + phosphate  (intracellular)
   KEGG R00569

77. ATP:CMP phosphotransferase (MNXR55182_i), EC 2.7.4.14, 2.7.4.25, 2.7.4.3
   CDP + ADP <=> ATP + CMP  (intracellular)
   Genes: SeHA_C1078 or MetaCyc_GH9O_2533_MONOMER
   KEGG R00512

78. CDP phosphohydrolase (MNXR59079_i), EC 3.1.3.2, 3.1.3.31, 3.1.4.16, 3.1.4.37, 3.6.1.15, 3.6.1.5, 3.6.1.6, 3.6.1.9, 3.6.4.9
   H2O + CDP <=> H(+) + CMP + phosphate  (intracellular)
   KEGG R00514